SRR9222002.asm1 (Gibbons-Lab/2021_microbiome_course_data): ATP-driven transport
Organism: an organism or community that the file does not name
11 reactions and 9 genes.
The model file names no subsystems; reactions are grouped by the subsystem or pathway that their identifiers have in BiGG, VMH, KEGG or MetaCyc, so a group may be only a fragment of its pathway.

- L-Arginine [extracellular space] + ATP [cytosol] + H2O [cytosol] => ADP [cytosol] + L-Arginine [cytosol] + H+ [cytosol] + Phosphate [cytosol]. L-arginine transport via ABC system (EC 3.6.3.21), encoded by k141_41_17 or k141_50_40 or k141_62_5 or k141_93_39 or k141_98_32. Rhea 29879, 29880; MetaNetX MNXR95952.
- L-Asparagine [extracellular space] + ATP [cytosol] + H2O [cytosol] => ADP [cytosol] + L-Asparagine [cytosol] + H+ [cytosol] + Phosphate [cytosol]. L-asparagine transport via ABC system, encoded by k141_50_40 or k141_62_5 or k141_98_32. MetaNetX MNXR96065.
- ATP [cytosol] + Glycine [extracellular space] + H2O [cytosol] => ADP [cytosol] + Glycine [cytosol] + H+ [cytosol] + Phosphate [cytosol]. Glycine transport via ABC system, encoded by k141_50_40 or k141_62_5 or k141_98_32. MetaNetX MNXR100367.
- ATP [cytosol] + H2O [cytosol] + L-Lysine [extracellular space] => ADP [cytosol] + H+ [cytosol] + L-Lysine [cytosol] + Phosphate [cytosol]. L-lysine transport via ABC system (EC 3.6.3.21), encoded by k141_50_40 or k141_62_5 or k141_98_32. Rhea 29887, 29888; MetaNetX MNXR101265.
- ATP [cytosol] + H2O [cytosol] + Sodium [extracellular space] => ADP [cytosol] + H+ [cytosol] + Sodium [cytosol] + Phosphate [cytosol]. NAabc, encoded by k141_7_25.
- ATP [cytosol] + H2O [cytosol] + Nitrate [extracellular space] => ADP [cytosol] + H+ [cytosol] + Nitrate [cytosol] + Phosphate [cytosol]. NO3abc, encoded by k141_52_114 or k141_80_12.
- ATP [cytosol] + H2O [cytosol] + L-Phenylalanine [extracellular space] => ADP [cytosol] + H+ [cytosol] + L-Phenylalanine [cytosol] + Phosphate [cytosol]. PHEabc, encoded by k141_50_40 or k141_62_5 or k141_98_32.
- ATP [cytosol] + H2O [cytosol] + L-Serine [extracellular space] => ADP [cytosol] + H+ [cytosol] + Phosphate [cytosol] + L-Serine [cytosol]. L-serine transport via ABC system, encoded by k141_50_40 or k141_62_5 or k141_98_32. MetaNetX MNXR104351.
- ATP [cytosol] + H2O [cytosol] + L-Threonine [extracellular space] => ADP [cytosol] + H+ [cytosol] + Phosphate [cytosol] + L-Threonine [cytosol]. L-threonine transport via ABC system, encoded by k141_50_40 or k141_62_5 or k141_98_32 or k141_98_35. MetaNetX MNXR104849.
- ATP [cytosol] + H2O [cytosol] + L-Tryptophan [extracellular space] => ADP [cytosol] + H+ [cytosol] + Phosphate [cytosol] + L-Tryptophan [cytosol]. TRPabc, encoded by k141_50_40 or k141_62_5 or k141_98_32.
- ATP [cytosol] + H2O [cytosol] + L-Tyrosine [extracellular space] => ADP [cytosol] + H+ [cytosol] + Phosphate [cytosol] + L-Tyrosine [cytosol]. TYRabc, encoded by k141_50_40 or k141_62_5 or k141_98_32.